Pathway: Degradation of aromatic compounds - Cellulomonas sp. ES6
KEGG pathway cele01220
Organism: Cellulomonas sp. ES6 (Prokaryotes > Bacteria > Actinomycetota > Cellulomonas)
Genes are placed on KEGG's reference pathway by orthology. The organism may not use every step.
Only part of this genome's gene assignments is listed here.
Class: Pathway map

Microorganisms are known to be capable of degrading diverse chemical substances including man-made chemicals in the environment that are mostly aromatic compounds. This diagram illustrates combination patterns of reaction modules for biodegradation of aromatic compounds, consisting of three main types of ring dihydroxylation modules, followed by meta- or ortho-cleavage modules, together with an optional preprocessing module for converting methyl group to carboxyl group on the aromatic ring.

Reactions
  Catechol => 2-Hydroxymuconate semialdehyde. Catechol + Oxygen <=> 2-Hydroxymuconate semialdehyde (R00816, EC 1.13.11.2). Catalysed by catechol 2,3-dioxygenase: P9841_04455.
  Acetaldehyde => Acetyl-CoA. Acetaldehyde + CoA + NAD+ <=> Acetyl-CoA + NADH + H+ (R00228, EC 1.2.1.10). Catalysed by acetaldehyde dehydrogenase / alcohol dehydrogenase: adhE (P9841_05590).
  4-Methylcatechol => 2-Hydroxy-5-methyl-cis,cis-muconic semialdehyde. 4-Methylcatechol + Oxygen <=> 2-Hydroxy-5-methyl-cis,cis-muconic semialdehyde (R05295, EC 1.13.11.2). Catalysed by catechol 2,3-dioxygenase: P9841_04455.
  2,3-Dihydroxytoluene => 2-Hydroxy-6-keto-2,4-heptadienoate. 2,3-Dihydroxytoluene + Oxygen <=> 2-Hydroxy-6-keto-2,4-heptadienoate (R04089, EC 1.13.11.2). Catalysed by catechol 2,3-dioxygenase: P9841_04455.
  3-Vinylcatechol => 2-Hydroxy-6-oxoocta-2,4,7-trienoate. 3-Vinylcatechol + Oxygen <=> 2-Hydroxy-6-oxoocta-2,4,7-trienoate (R05404, EC 1.13.11.2). Catalysed by catechol 2,3-dioxygenase: P9841_04455.
  1-Hydroxymethylnaphthalene => 1-Naphthaldehyde. 1-Hydroxymethylnaphthalene + NAD+ <=> 1-Naphthaldehyde + NADH + H+ (R06917, EC 1.1.1.1). Catalysed by acetaldehyde dehydrogenase / alcohol dehydrogenase: adhE; alcohol dehydrogenase, propanol-preferring: adhP (P9841_16390).
  (2-Naphthyl)methanol => 2-Naphthaldehyde. (2-Naphthyl)methanol + NAD+ <=> 2-Naphthaldehyde + NADH + H+ (R06927, EC 1.1.1.1). Catalysed by acetaldehyde dehydrogenase / alcohol dehydrogenase: adhE; alcohol dehydrogenase, propanol-preferring: adhP.
